Generated by homology with MetaCyc database (JunGeng/Microbiota-D3): superpathway of pyrimidine deoxyribonucleotides de novo biosynthesis (E. coli)
Organism: Phocaeicola vulgatus ATCC 8482
6 reactions and 5 genes.

reaction | equation | compartment | EC | gene rule | PMID
DUDPKIN-RXN: dUDP kinase | ATP + dUDP => ADP + dUTP | system | 2.7.4.6 | ndk | -
DUTP-PYROP-RXN: dUTP diphosphatase;dUTP pyrophosphohydrolase;deoxyuridine 5'-triphosphate nucleotidohydrolase;deoxyuridine triphosphatase | dUTP + H2O => dUMP + diphosphate + H+ | system | 3.6.1.23, 3.6.1.9 | dut | -
THYMIDYLATESYN-RXN: dTMP synthase;thymidylate synthase;5,10-methylenetetrahydrofolate:dUMP C-methyltransferase | dUMP + (-)CH2H4folate => DIHYDROFOLATE-GLU-N + dTMP | system | 2.1.1.45 | BVU_RS09885 | -
DTDPKIN-RXN: dTDP kinase | ATP + dTDP => ADP + dTTP | system | 2.7.4.6 | BVU_RS08550 or ndk | -
CDPREDUCT-RXN: CDP reductase | CDP + Red-Thioredoxin => dCDP + Ox-Thioredoxin + H2O | system | 1.17.4.1 | BVU_RS15620 | -
DCDPKIN-RXN: dCDP kinase | ATP + dCDP => ADP + dCTP | system | 2.7.4.6 | BVU_RS08550 or ndk | -

Genes: dut, ndk, BVU_RS08550, BVU_RS15620, BVU_RS09885